793_or_mb1_mdr_rdr_dp_mb2_lib_bz_fix (JorgeAEP/JorgeEspejel_MasterThesis): Metabolite Repair
Organism: an organism or community that the file does not name
6 reactions and 1 gene.
The model file names no subsystems; reactions are grouped by the subsystem or pathway that their identifiers have in BiGG, VMH, KEGG or MetaCyc, so a group may be only a fragment of its pathway.

reaction | equation | compartment | EC | gene rule | PMID
NADHHR: NADH hydratase | H2O + NADH -> (R)-NADHX | cytosol | - | none (spontaneous) | -
NADHXE: NADHX epimerase | Adenosine 5'-(3-{5-[(2S)-5-carbamoyl-2-hydroxy-3,4-dihydropyridin-1-yl]-5-deoxy-?-D-ribofuranosyl} dihydrogen diphosphate) <-> (R)-NADHX | cytosol | - | COIDJP_04824 | -
NADHXD: NADHX dehydratase | ADP + Adenosine 5'-(3-{5-[(2S)-5-carbamoyl-2-hydroxy-3,4-dihydropyridin-1-yl]-5-deoxy-?-D-ribofuranosyl} dihydrogen diphosphate) -> AMP + H+ + NADH + Phosphate | cytosol | - | COIDJP_04824 | -
NADPHHR: NADPH hydratase | H2O + NADPH -> (R)-NADPHX | cytosol | - | none (spontaneous) | -
NADPHXE: NADPHX epimerase | (R)-NADPHX <-> (S)-NADPHX | cytosol | - | COIDJP_04824 | -
NADPHXD: NADPHX dehydratase | ADP + (S)-NADPHX -> AMP + H+ + NADPH + Phosphate | cytosol | - | COIDJP_04824 | -